blankName (saracardoso/Metabolic_Models): Glycosphingolipid biosynthesis-lacto and neolacto series
Organism: Homo sapiens
40 reactions and 25 genes.

1. MAR00859, EC 2.4.1.206
   LacCer pool + UDP-N-acetylglucosamine => H+ + lc3Cer + UDP  (cytosol)
   Genes: B3GNT5
   KEGG R05971; MetaNetX MNXR108924

2. MAR00860, EC 2.4.1.86
   lc3Cer + UDP-galactose => H+ + lc4Cer + UDP  (cytosol)
   Genes: B3GALT2 or B3GALT1 or B3GALT5
   KEGG R06006; MetaNetX MNXR96168 Closed in the default model.

3. MAR00864, EC 2.4.1.69
   GDP-L-fucose + lc4Cer => GDP + H+ + IV2Fuc-Lc4Cer  (cytosol)
   Genes: FUT1 or FUT2
   KEGG R06156; MetaNetX MNXR109021 Closed in the default model.

4. MAR00867, EC 2.4.1.40
   IV2Fuc-Lc4Cer + UDP-N-acetyl-D-galactosamine => H+ + type I A glycolipid + UDP  (cytosol)
   Genes: ABO
   KEGG R06167; MetaNetX MNXR110046 Closed in the default model.

5. MAR00870, EC 2.4.1.65
   GDP-L-fucose + type I A glycolipid => fucacgalfucgalacglcgalgluside heparan sulfate + GDP + H+  (cytosol)
   Genes: FUT5 or FUT6 or FUT3
   KEGG R06162; MetaNetX MNXR110041 Closed in the default model.

6. MAR00868, EC 2.4.1.37
   IV2Fuc-Lc4Cer + UDP-galactose => H+ + type I B glycolipid + UDP  (cytosol)
   Genes: ABO
   KEGG R06168; MetaNetX MNXR109321 Closed in the default model.

7. MAR00865, EC 2.4.1.87
   lc4Cer + UDP-galactose => G00038 + H+ + UDP  (cytosol)
   Genes: GBGT1
   KEGG R06169; MetaNetX MNXR110047 Closed in the default model.

8. MAR00866, EC 2.4.1.69
   G00038 + GDP-L-fucose => GDP + H+ + type I B glycolipid  (cytosol)
   Genes: FUT1 or FUT2
   KEGG R06170; MetaNetX MNXR110048 Closed in the default model.

9. MAR00875, EC 2.4.1.-
   lc3Cer + UDP-galactose => H+ + paragloboside + UDP  (cytosol)
   Genes: B4GALT1 or B4GALT2 or B4GALT4 or B4GALT3
   KEGG R05977; MetaNetX MNXR96174

10. MAR00876, EC 2.4.99.10
   CMP-N-acetylneuraminate + paragloboside => CMP + H+ + sialyl-3-paragloboside  (cytosol)
   Genes: ST3GAL6
   KEGG R06026; MetaNetX MNXR104552

11. MAR00877, EC 2.4.99.8
   CMP-N-acetylneuraminate + sialyl-3-paragloboside => 3,8-LD1 + CMP + H+  (cytosol)
   Genes: ST8SIA1
   KEGG R06032; MetaNetX MNXR104591

12. MAR00878, EC 2.4.1.152, 2.4.1.-
   GDP-L-fucose + sialyl-3-paragloboside => GDP + H+ + IV3NeuAc,III3Fuc-nLc4Cer  (cytosol)
   Genes: FUT9 or FUT7 or FUT4
   KEGG R06075; MetaNetX MNXR99750 Closed in the default model.

13. MAR00883, EC 2.4.1.69
   GDP-L-fucose + paragloboside => GDP + H+ + IV2Fuc-nLc4Cer  (cytosol)
   Genes: FUT1 or FUT2
   KEGG R06024; MetaNetX MNXR99724 Closed in the default model.

14. MAR00884, EC 2.4.1.40
   IV2Fuc-nLc4Cer + UDP-N-acetyl-D-galactosamine => H+ + type II A antigen + UDP  (cytosol)
   Genes: ABO
   KEGG R06187; MetaNetX MNXR110055 Closed in the default model.

15. MAR00885, EC 2.4.1.-
   type II A antigen + UDP-galactose => G00057 + H+ + UDP  (cytosol)
   KEGG R06198; MetaNetX MNXR110063 Closed in the default model.

16. MAR00886, EC 2.4.1.69
   G00057 + GDP-L-fucose => GDP + H+ + type III H glycolipid  (cytosol)
   Genes: FUT1 or FUT2
   KEGG R06031; MetaNetX MNXR109995 Closed in the default model.

17. MAR00887, EC 2.4.1.40
   type III H glycolipid + UDP-N-acetyl-D-galactosamine => H+ + type III A glycolipid + UDP  (cytosol)
   Genes: ABO
   KEGG R06197; MetaNetX MNXR95177 Closed in the default model.

18. MAR00889, EC 2.4.1.149, 2.4.1.-
   paragloboside + UDP-N-acetylglucosamine => H+ + nLc5Cer + UDP  (cytosol)
   Genes: B3GNT2 or B4GAT1 or B3GNT4 or B3GNT3
   KEGG R05975; MetaNetX MNXR109028

19. MAR00890, EC 2.4.1.-
   nLc5Cer + UDP-galactose => H+ + nLc6Cer + UDP  (cytosol)
   Genes: B4GALT1 or B4GALT2 or B4GALT4 or B4GALT3
   KEGG R06033; MetaNetX MNXR109996

20. MAR00891, EC 2.4.1.149, 2.4.1.-
   nLc6Cer + UDP-N-acetylglucosamine => H+ + nLc7Cer + UDP  (cytosol)
   Genes: B3GNT2 or B4GAT1 or B3GNT4 or B3GNT3
   KEGG R05974; MetaNetX MNXR109967 Closed in the default model.

21. MAR00892, EC 2.4.1.-
   nLc7Cer + UDP-galactose => H+ + nLc8Cer + UDP  (cytosol)
   Genes: B3GNT3
   KEGG R06097; MetaNetX MNXR96184 Closed in the default model.

22. MAR00893, EC 2.4.1.152, 2.4.1.65, 2.4.1.-
   GDP-L-fucose + nLc8Cer => G00084 + GDP + H+  (cytosol)
   Genes: FUT5 or FUT6 or FUT3 or FUT9 or FUT4
   KEGG R06039; MetaNetX MNXR110000 Closed in the default model.

23. MAR00894, EC 2.4.1.152, 2.4.1.65, 2.4.1.-
   G00084 + GDP-L-fucose => G00085 + GDP + H+  (cytosol)
   Genes: FUT5 or FUT6 or FUT3 or FUT9 or FUT4
   KEGG R06222; MetaNetX MNXR110077 Closed in the default model.

24. MAR00895, EC 2.4.1.152, 2.4.1.65, 2.4.1.-
   G00085 + GDP-L-fucose => G00086 + GDP + H+  (cytosol)
   Genes: FUT5 or FUT6 or FUT3 or FUT9 or FUT4
   KEGG R06224; MetaNetX MNXR110078 Closed in the default model.

25. MAR00898, EC 2.4.1.69
   GDP-L-fucose + nLc6Cer => GDP + H+ + VI2Fuc-nLc6  (cytosol)
   Genes: FUT1 or FUT2
   KEGG R06035; MetaNetX MNXR109997

26. MAR00899, EC 2.4.1.152, 2.4.1.65, 2.4.1.-
   GDP-L-fucose + VI2Fuc-nLc6 => G00081 + GDP + H+  (cytosol)
   Genes: FUT5 or FUT6 or FUT3 or FUT9 or FUT4
   KEGG R06076; MetaNetX MNXR110017

27. MAR00900, EC 2.4.1.152, 2.4.1.65, 2.4.1.-
   G00081 + GDP-L-fucose => G00082 + GDP + H+  (cytosol)
   Genes: FUT5 or FUT6 or FUT3 or FUT9 or FUT4
   KEGG R06227; MetaNetX MNXR110080

28. MAR00901, EC 2.4.1.37
   UDP-galactose + VI2Fuc-nLc6 => G00083 + H+ + UDP  (cytosol)
   Genes: ABO
   KEGG R06190; MetaNetX MNXR110057 Closed in the default model.

29. MAR00902, EC 2.4.1.40
   UDP-N-acetyl-D-galactosamine + VI2Fuc-nLc6 => G00072 + H+ + UDP  (cytosol)
   Genes: ABO
   KEGG R06193; MetaNetX MNXR110060 Closed in the default model.

30. MAR00903, EC 2.4.1.-
   G00072 + UDP-galactose => G00073 + H+ + UDP  (cytosol)
   KEGG R06192; MetaNetX MNXR110059 Closed in the default model.

31. MAR00904, EC 2.4.1.69
   G00073 + GDP-L-fucose => G00074 + GDP + H+  (cytosol)
   Genes: FUT1 or FUT2
   KEGG R06041; MetaNetX MNXR110001 Closed in the default model.

32. MAR00905, EC 2.4.1.40
   G00074 + UDP-N-acetyl-D-galactosamine => H+ + type IIIAb + UDP  (cytosol)
   Genes: ABO
   KEGG R06191; MetaNetX MNXR110058 Closed in the default model.

33. MAR00906, EC 2.4.1.150
   nLc6Cer + UDP-N-acetylglucosamine => G00077 + H+ + UDP  (cytosol)
   Genes: GCNT2
   KEGG R06189; MetaNetX MNXR110056 Closed in the default model.

34. MAR00907, EC 2.4.1.-
   G00077 + UDP-galactose => H+ + iso-nLc8Cer + UDP  (cytosol)
   KEGG R06021; MetaNetX MNXR109988 Closed in the default model.

35. MAR00908, EC 2.4.1.69
   GDP-L-fucose + iso-nLc8Cer => GDP + H+ + monofucosyllactoisooctaosylceramide  (cytosol)
   Genes: FUT1 or FUT2
   KEGG R06085; MetaNetX MNXR110026 Closed in the default model.

36. MAR00909, EC 2.4.1.69
   GDP-L-fucose + monofucosyllactoisooctaosylceramide => G00079 + GDP + H+  (cytosol)
   Genes: FUT1 or FUT2
   KEGG R06086; MetaNetX MNXR110027 Closed in the default model.

37. MAR00910, EC 2.4.99.10
   CMP-N-acetylneuraminate + nLc6Cer => CMP + H+ + VI3NeuAc-nLc6Cer  (cytosol)
   Genes: ST3GAL6
   KEGG R06037; MetaNetX MNXR109998 Closed in the default model.

38. MAR00911, EC 2.4.1.152, 2.4.1.65, 2.4.1.-
   GDP-L-fucose + nLc6Cer => GDP + H+ + III3Fuc-nLc6Cer  (cytosol)
   Genes: FUT5 or FUT6 or FUT3 or FUT9 or FUT4
   KEGG R06230; MetaNetX MNXR110081 Closed in the default model.

39. MAR00873, EC 2.4.1.65
   G00040 + GDP + H+ => GDP-L-fucose + type I B glycolipid  (cytosol)
   Genes: FUT5 or FUT6 or FUT3
   KEGG R06164; MetaNetX MNXR110043 Closed in the default model.

40. MAR00912, EC 2.4.1.23
   sphingosine + UDP-galactose <=> H+ + psychosine + UDP  (cytosol)
   KEGG R01928; MetaNetX MNXR107235